Enterobacter-Hormaechei (paromita98/RECONSTRUCTION-OF-GENOME-SCALE-METABOLIC-MODEL): PWY-8412
Organism: Enterobacter hormaechei
25 reactions and 1 gene.

- H2O + Lecithin <=> H+ + Carboxylic acid + 2-Lysolecithin in the cytosol. Phosphatidylcholine 2-acylhydrolase (EC 3.1.1.4), encoded by NZ_CP035385_1_196952_197818.
- H2O + Plasmenylethanolamine <=> H+ + Carboxylic acid + 1-Alkenylglycerophosphoethanolamine in the cytosol. Plasmenylethanolamine 2-acylhydrolase (EC 3.1.1.4), encoded by NZ_CP035385_1_196952_197818.
- H2O + 1-Radyl-2-acyl-sn-glycero-3-phosphocholine <=> H+ + Carboxylic acid + 1-Alkyl-sn-glycero-3-phosphocholine in the cytosol. Plasmanylcholine 2-acylhydrolase (EC 3.1.1.4), encoded by NZ_CP035385_1_196952_197818.
- H2O + Plasmenylcholine <=> H+ + Carboxylic acid + 1-Alkenylglycerophosphocholine in the cytosol. Plasmenylcholine 2-acylhydrolase (EC 3.1.1.4), encoded by NZ_CP035385_1_196952_197818.
- H2O + Plasmenylcholine <=> H+ + 1-Alkenylglycerophosphocholine + Alkanate in the cytosol. Plasmenylcholine 2-acylhydrolase (EC 3.1.1.4), encoded by NZ_CP035385_1_196952_197818.
- H2O + 1,2-didodecanoyl-sn-glycerol 3-phosphate => 2 H+ + ddca + 1-dodecanoyl-sn-glycerol 3-phosphate in the cytosol. Phospholipase A2 (phosphatidate, n-C12:0) (periplasm) (EC 3.1.1.4), encoded by NZ_CP035385_1_196952_197818.
- H2O + 1,2-ditetradecanoyl-sn-glycerol 3-phosphate => 2 H+ + Myristic acid + 1-tetradecanoyl-sn-glycerol 3-phosphate in the cytosol. Phospholipase A2 (phosphatidate, n-C14:0) (periplasm) (EC 3.1.1.4), encoded by NZ_CP035385_1_196952_197818.
- H2O + 1,2-ditetradec-7-enoyl-sn-glycerol 3-phosphate => H+ + 1-tetradec-7-enoyl-sn-glycerol 3-phosphate + tetradecenoate in the cytosol. Phospholipase A2 (phosphatidate, n-C14:1) (periplasm) (EC 3.1.1.4), encoded by NZ_CP035385_1_196952_197818.
- H2O + 1,2-dihexadecanoyl-sn-glycerol 3-phosphate => H+ + Palmitate + 1-hexadecanoyl-sn-glycerol 3-phosphate in the cytosol. Phospholipase A2 (phosphatidate, n-C16:0) (periplasm) (EC 3.1.1.4), encoded by NZ_CP035385_1_196952_197818.
- H2O + 1,2-dihexadec-9-enoyl-sn-glycerol 3-phosphate => H+ + 1-hexadec-9-enoyl-sn-glycerol 3-phosphate + hexadecenoate in the cytosol. Phospholipase A2 (phosphatidate, n-C16:1) (periplasm) (EC 3.1.1.4), encoded by NZ_CP035385_1_196952_197818.
- H2O + 1,2-dioctadecanoyl-sn-glycerol 3-phosphate => 2 H+ + 1-octadecanoyl-sn-glycerol 3-phosphate + ocdca in the cytosol. Phospholipase A2 (phosphatidate, n-C18:0) (periplasm) (EC 3.1.1.4), encoded by NZ_CP035385_1_196952_197818.
- H2O + 1,2-dioctadec-11-enoyl-sn-glycerol 3-phosphate => H+ + 1-octadec-11-enoyl-sn-glycerol 3-phosphate + octadecenoate in the cytosol. Phospholipase A2 (phosphatidate, n-C18:1) (periplasm) (EC 3.1.1.4), encoded by NZ_CP035385_1_196952_197818.
- H2O + phosphatidylethanolamine didodecanoyl => H+ + ddca + 1-Acyl-sn-glycero-3-phosphoethanolamine dodecanoyl in the cytosol. Phospholipase A2 (phosphatidylethanolamine, n-C12:0) (periplasm) (EC 3.1.1.4), encoded by NZ_CP035385_1_196952_197818.
- H2O + phosphatidylethanolamine ditetradecanoyl => H+ + Myristic acid + 1-Acyl-sn-glycero-3-phosphoethanolamine tetradecanoyl in the cytosol. Phospholipase A2 (phosphatidylethanolamine, n-C14:0) (periplasm) (EC 3.1.1.4), encoded by NZ_CP035385_1_196952_197818.
- H2O + phosphatidylethanolamine ditetradec-7-enoyl => H+ + tetradecenoate + 1-Acyl-sn-glycero-3-phosphoethanolamine tetradec-7-enoyl in the cytosol. Phospholipase A2 (phosphatidylethanolamine, n-C14:1) (periplasm) (EC 3.1.1.4), encoded by NZ_CP035385_1_196952_197818.
- H2O + phosphatidylethanolamine dihexadecanoyl => H+ + Palmitate + 1-Acyl-sn-glycero-3-phosphoethanolamine hexadecanoyl in the cytosol. Phospholipase A2 (phosphatidylethanolamine, n-C16:0) (periplasm) (EC 3.1.1.4), encoded by NZ_CP035385_1_196952_197818.
- H2O + phosphatidylethanolamine dihexadec-9enoyl => H+ + hexadecenoate + 1-Acyl-sn-glycero-3-phosphoethanolamine hexadec-9-enoyl in the cytosol. Phospholipase A2 (phosphatidylethanolamine, n-C16:1) (periplasm) (EC 3.1.1.4), encoded by NZ_CP035385_1_196952_197818.
- H2O + phosphatidylethanolamine dioctadec-11-enoyl => H+ + octadecenoate + L-2-Lysophosphatidylethanolamine in the cytosol. Phospholipase A2 (phosphatidylethanolamine, n-C18:1) (periplasm) (EC 3.1.1.4), encoded by NZ_CP035385_1_196952_197818.
- H2O + Phosphatidylglycerol didodecanoyl => H+ + ddca + 1-Acyl-sn-glycero-3-phosphoglycerol dodecanoyl in the cytosol. Phospholipase A2 (phosphatidylglycerol, n-C12:0) (periplasm) (EC 3.1.1.4), encoded by NZ_CP035385_1_196952_197818.
- H2O + Phosphatidylglycerol ditetradecanoyl => H+ + Myristic acid + 1-Acyl-sn-glycero-3-phosphoglycerol tetradecanoyl in the cytosol. Phospholipase A2 (phosphatidylglycerol, n-C14:0) (periplasm) (EC 3.1.1.4), encoded by NZ_CP035385_1_196952_197818.
- H2O + Phosphatidylglycerol ditetradec-7-enoyl => H+ + tetradecenoate + 1-Acyl-sn-glycero-3-phosphoglycerol tetradec-7-enoyl in the cytosol. Phospholipase A2 (phosphatidylglycerol, n-C14:1) (periplasm) (EC 3.1.1.4), encoded by NZ_CP035385_1_196952_197818.
- H2O + Phosphatidylglycerol dihexadecanoyl => H+ + Palmitate + 1-Acyl-sn-glycero-3-phosphoglycerol hexadecanoyl in the cytosol. Phospholipase A2 (phosphatidylglycerol, n-C16:0) (periplasm) (EC 3.1.1.4), encoded by NZ_CP035385_1_196952_197818.
- H2O + Phosphatidylglycerol dihexadec-9-enoyl => H+ + hexadecenoate + 1-Acyl-sn-glycero-3-phosphoglycerol hexadec-9-enoyl in the cytosol. Phospholipase A2 (phosphatidylglycerol, n-C16:1) (periplasm) (EC 3.1.1.4), encoded by NZ_CP035385_1_196952_197818.
- H2O + Phosphatidylglycerol dioctadecanoyl => H+ + ocdca + 1-Acyl-sn-glycero-3-phosphoglycerol octadecanoyl in the cytosol. Phospholipase A2 (phosphatidylglycerol, n-C18:0) (periplasm) (EC 3.1.1.4), encoded by NZ_CP035385_1_196952_197818.
- H2O + Phosphatidylglycerol dioctadec-11-enoyl => H+ + octadecenoate + 1-Acyl-sn-glycero-3-phosphoglycerol octadec-11-enoyl in the cytosol. Phospholipase A2 (phosphatidylglycerol, n-C18:1) (periplasm) (EC 3.1.1.4), encoded by NZ_CP035385_1_196952_197818.